SRR9274689.asm1 (Gibbons-Lab/2021_microbiome_course_data): Alginate biosynthesis
Organism: an organism or community that the file does not name
4 reactions and 2 genes.
The model file names no subsystems; reactions are grouped by the subsystem or pathway that their identifiers have in BiGG, VMH, KEGG or MetaCyc, so a group may be only a fragment of its pathway.

reaction | equation | compartment | EC | gene rule | PMID
GDP mannose 6 dehydrogenase | GDP-D-mannose + H2O + 2 Nicotinamide adenine dinucleotide -> GDP D mannuronate + 3 H+ + 2 Nicotinamide adenine dinucleotide - reduced | cytosol | - | k141_107_69 | -
Prealginate biosynthesis from KT2440 | 5 GDP D mannuronate [cytosol] + H2O [cytosol] -> 5 GDP [cytosol] + 5 H+ [periplasm] + Prealginate KT2440 beta 1 4 linked copolymers of beta D mannuronic acid 5 units [periplasm] | several | - | - | -
O Acetylation of Alginate  5 units   acetyl coa dependent | 5 Acetyl-CoA [cytosol] + Prealginate KT2440 beta 1 4 linked copolymers of beta D mannuronic acid 5 units [periplasm] -> Alginate 5 units of D mannuronate completelly acetylated [periplasm] + 5 Coenzyme A [cytosol] | several | - | k141_159_42 | -
Alginate secretion  AlgE dependent | Alginate 5 units of D mannuronate completelly acetylated [periplasm] -> Alginate 5 units of D mannuronate completelly acetylated [extracellular space] | several | - | - | -